A KEGG organism pathway
Organism: Klebsiella sp. M5al (Prokaryotes > Bacteria > Enterobacteria > Klebsiella)
The steps and any description are KEGG's general ones. This genome's genes are matched to them by orthology.
Only part of this genome's gene assignments is listed here.

Reaction sequence 1:
(1) alpha-D-Glucose => alpha-D-Glucose 6-phosphate. ATP + alpha-D-Glucose <=> ADP + alpha-D-Glucose 6-phosphate (R01786, EC 2.7.1.2). Catalysed by glucokinase: BWI76_20510.
(2) alpha-D-Glucose 6-phosphate <=> D-Fructose 6-phosphate (R13199, EC 5.3.1.9). Catalysed by glucose-6-phosphate isomerase: BWI76_01800.
(3) D-Fructose 6-phosphate => D-Fructose 1,6-bisphosphate. ATP + D-Fructose 6-phosphate <=> ADP + D-Fructose 1,6-bisphosphate (R00756, EC 2.7.1.11). Catalysed by 6-phosphofructokinase 1: BWI76_00530, BWI76_00735; 6-phosphofructokinase 2: BWI76_17175.
(4) D-Fructose 1,6-bisphosphate <=> Glycerone phosphate + D-Glyceraldehyde 3-phosphate (R01068, EC 4.1.2.13). Catalysed by fructose-bisphosphate aldolase, class II: BWI76_00545, BWI76_23975, BWI76_27560, BWI76_27565; fructose-bisphosphate aldolase, class I: BWI76_19370.
(5) Glycerone phosphate <=> D-Glyceraldehyde 3-phosphate. D-Glyceraldehyde 3-phosphate <=> Glycerone phosphate (R01015, EC 5.3.1.1). Catalysed by triosephosphate isomerase (TIM): BWI76_27465.
(6) D-Glyceraldehyde 3-phosphate <=> 3-Phospho-D-glyceroyl phosphate. D-Glyceraldehyde 3-phosphate + Orthophosphate + NAD+ <=> 3-Phospho-D-glyceroyl phosphate + NADH + H+ (R01061, EC 1.2.1.12). Catalysed by glyceraldehyde 3-phosphate dehydrogenase (phosphorylating): BWI76_11505, BWI76_12975, BWI76_13215.
(7) 3-Phospho-D-glyceroyl phosphate <=> 3-Phospho-D-glycerate. ATP + 3-Phospho-D-glycerate <=> ADP + 3-Phospho-D-glyceroyl phosphate (R01512, EC 2.7.2.3). Catalysed by phosphoglycerate kinase: BWI76_23980.
(8) 3-Phospho-D-glycerate <=> 2-Phospho-D-glycerate. 2-Phospho-D-glycerate <=> 3-Phospho-D-glycerate (R01518, EC 5.4.2.11, 5.4.2.12). Catalysed by 2,3-bisphosphoglycerate-dependent phosphoglycerate mutase: gpmA (BWI76_08605); 2,3-bisphosphoglycerate-independent phosphoglycerate mutase: BWI76_27230; 2,3-bisphosphoglycerate-dependent phosphoglycerate mutase: BWI76_04200.
(9) 2-Phospho-D-glycerate <=> Phosphoenolpyruvate. 2-Phospho-D-glycerate <=> Phosphoenolpyruvate + H2O (R00658, EC 4.2.1.11). Catalysed by enolase 1/2/3: BWI76_22790.
(10) Phosphoenolpyruvate => Pyruvate. ATP + Pyruvate <=> ADP + Phosphoenolpyruvate (R00200, EC 2.7.1.40). Catalysed by pyruvate kinase: BWI76_16960, BWI76_18115.

Reaction sequence 2:
(1) Oxaloacetate => Phosphoenolpyruvate. ATP + Oxaloacetate <=> ADP + Phosphoenolpyruvate + CO2 (R00341, EC 4.1.1.49). Catalysed by phosphoenolpyruvate carboxykinase (ATP): BWI76_17605, BWI76_26155.
(2) Phosphoenolpyruvate <=> 2-Phospho-D-glycerate. Reaction R00658 (BWI76_22790), as in step 9 of reaction sequence 1.
(3) 2-Phospho-D-glycerate <=> 3-Phospho-D-glycerate. Reaction R01518 (gpmA, BWI76_27230, BWI76_04200), as in step 8 of reaction sequence 1.
(4) 3-Phospho-D-glycerate <=> 3-Phospho-D-glyceroyl phosphate. Reaction R01512 (BWI76_23980), as in step 7 of reaction sequence 1.
(5) 3-Phospho-D-glyceroyl phosphate <=> D-Glyceraldehyde 3-phosphate. Reaction R01061 (BWI76_11505, BWI76_12975, BWI76_13215), as in step 6 of reaction sequence 1.
(6) D-Glyceraldehyde 3-phosphate <=> Glycerone phosphate. Reaction R01015 (BWI76_27465), as in step 5 of reaction sequence 1.
(7) Glycerone phosphate + D-Glyceraldehyde 3-phosphate <=> D-Fructose 1,6-bisphosphate. Reaction R01068 (BWI76_00545, BWI76_23975, BWI76_27560, BWI76_27565, BWI76_19370), as in step 4 of reaction sequence 1.
(8) D-Fructose 1,6-bisphosphate => D-Fructose 6-phosphate. D-Fructose 1,6-bisphosphate + H2O <=> D-Fructose 6-phosphate + Orthophosphate (R00762, EC 3.1.3.11). Catalysed by fructose-1,6-bisphosphatase II: BWI76_27445; fructose-1,6-bisphosphatase I: BWI76_02815.

Reaction sequence 3:
(1) Pyruvate + Thiamin diphosphate => 2-(alpha-Hydroxyethyl)thiamine diphosphate. Pyruvate + Thiamin diphosphate <=> 2-(alpha-Hydroxyethyl)thiamine diphosphate + CO2 (R00014, EC 1.2.4.1). Catalysed by pyruvate dehydrogenase E1 component: BWI76_04880.
(2) 2-(alpha-Hydroxyethyl)thiamine diphosphate + Enzyme N6-(lipoyl)lysine <=> [Dihydrolipoyllysine-residue acetyltransferase] S-acetyldihydrolipoyllysine + Thiamin diphosphate (R03270, EC 1.2.4.1). Catalysed by pyruvate dehydrogenase E1 component: BWI76_04880.
(3) [Dihydrolipoyllysine-residue acetyltransferase] S-acetyldihydrolipoyllysine <=> Acetyl-CoA + Enzyme N6-(dihydrolipoyl)lysine. Acetyl-CoA + Enzyme N6-(dihydrolipoyl)lysine <=> CoA + [Dihydrolipoyllysine-residue acetyltransferase] S-acetyldihydrolipoyllysine (R02569, EC 2.3.1.12). Catalysed by pyruvate dehydrogenase E2 component (dihydrolipoyllysine-residue acetyltransferase): aceF (BWI76_04885), BWI76_14150.
* Alternative to steps 1-3: Pyruvate => Acetyl-CoA. Pyruvate + CoA + NAD+ <=> Acetyl-CoA + CO2 + NADH + H+ (R00209, EC 1.2.1.104). Catalysed by pyruvate dehydrogenase E1 component: BWI76_04880; dihydrolipoyl dehydrogenase: BWI76_04890, BWI76_14145; pyruvate dehydrogenase E2 component (dihydrolipoyllysine-residue acetyltransferase): aceF, BWI76_14150. Alternatively: 2 Reduced ferredoxin + Acetyl-CoA + CO2 + 2 H+ <=> 2 Oxidized ferredoxin + Pyruvate + CoA (R01196, EC 1.2.7.1). Catalysed by pyruvate-ferredoxin/flavodoxin oxidoreductase: BWI76_12730, BWI76_18805. Alternatively: Pyruvate + CoA + Oxidized flavodoxin <=> Acetyl-CoA + CO2 + Reduced flavodoxin (R10866, EC 1.2.8.1). Catalysed by pyruvate-ferredoxin/flavodoxin oxidoreductase: BWI76_12730, BWI76_18805.
(4) Enzyme N6-(dihydrolipoyl)lysine <=> Enzyme N6-(lipoyl)lysine. Enzyme N6-(dihydrolipoyl)lysine + NAD+ <=> Enzyme N6-(lipoyl)lysine + NADH + H+ (R07618, EC 1.8.1.4). Catalysed by dihydrolipoyl dehydrogenase: BWI76_04890, BWI76_14145.

Further reactions:
* alpha-D-Glucose <=> beta-D-Glucose (R01602, EC 5.1.3.3). Catalysed by aldose 1-epimerase: galM (BWI76_08610).
* beta-D-Glucose => beta-D-Glucose 6-phosphate. ATP + beta-D-Glucose <=> ADP + beta-D-Glucose 6-phosphate (R01600, EC 2.7.1.2). Catalysed by glucokinase: BWI76_20510.
* alpha-D-Glucose 6-phosphate <=> beta-D-Glucose 6-phosphate (R02739, EC 5.1.3.15, 5.3.1.9). Catalysed by glucose-6-phosphate 1-epimerase: BWI76_11500; glucose-6-phosphate isomerase: BWI76_01800.
* alpha-D-Glucose 6-phosphate <=> beta-D-Fructose 6-phosphate (R02740, EC 5.3.1.9). Catalysed by glucose-6-phosphate isomerase: BWI76_01800.
* Pyruvate <=> Phosphoenolpyruvate. ATP + Pyruvate + H2O <=> AMP + Phosphoenolpyruvate + Orthophosphate (R00199, EC 2.7.9.2). Catalysed by pyruvate, water dikinase: BWI76_17065.
* Acetate => Acetyl-CoA. ATP + Acetate + CoA <=> AMP + Diphosphate + Acetyl-CoA (R00235, EC 6.2.1.1). Catalysed by acetyl-CoA synthetase: BWI76_02095.
* Acetaldehyde <=> Acetate. Acetaldehyde + NADP+ + H2O <=> Acetate + NADPH + H+ (R00711, EC 1.2.1.-). Catalysed by aldehyde dehydrogenase: BWI76_21985.
* (S)-Lactate <=> Pyruvate. (S)-Lactate + NAD+ <=> Pyruvate + NADH + H+ (R00703, EC 1.1.1.27). Catalysed by L-lactate dehydrogenase: BWI76_15220.
* Ethanol <=> Acetaldehyde. Ethanol + NADP+ <=> Acetaldehyde + NADPH + H+ (R00746, EC 1.1.1.2). Catalysed by alcohol/geraniol dehydrogenase (NADP+): BWI76_03140; alcohol dehydrogenase (NADP+): BWI76_03320.
* Ethanol <=> Acetaldehyde. Ethanol + NAD+ <=> Acetaldehyde + NADH + H+ (R00754, EC 1.1.1.1). Catalysed by alcohol dehydrogenase: BWI76_00645; S-(hydroxymethyl)glutathione dehydrogenase / alcohol dehydrogenase: BWI76_13260; acetaldehyde dehydrogenase / alcohol dehydrogenase: BWI76_17250; alcohol dehydrogenase, propanol-preferring: BWI76_13800.
* D-Glucose 1-phosphate => alpha-D-Glucose. D-Glucose 1-phosphate + H2O <=> alpha-D-Glucose + Orthophosphate (R00947, EC 3.1.3.10). Catalysed by glucose-1-phosphatase: BWI76_10730; glucose-1-phosphatase: BWI76_00415.
* D-Glucose 1-phosphate <=> alpha-D-Glucose 6-phosphate (R00959, EC 5.4.2.2). Catalysed by phosphoglucomutase: BWI76_08290.
* D-Glucose => alpha-D-Glucose 6-phosphate. Protein N(pi)-phospho-L-histidine + D-Glucose <=> Protein histidine + alpha-D-Glucose 6-phosphate (R02738, EC 2.7.1.199). Catalysed by sugar PTS system EIIA component: BWI76_20655; glucose PTS system EIICB or EIICBA component: BWI76_11130; maltose/glucose PTS system EIICB component: BWI76_16295.
* Salicin => Salicin 6-phosphate. Protein N(pi)-phospho-L-histidine + Salicin <=> Protein histidine + Salicin 6-phosphate (R04394, EC 2.7.1.-). Catalysed by beta-glucoside (arbutin/salicin/cellobiose) PTS system EIICB component: BWI76_22290; sugar PTS system EIIA component: BWI76_20655.
* Salicin 6-phosphate => beta-D-Glucose 6-phosphate. Salicin 6-phosphate + H2O <=> Salicyl alcohol + beta-D-Glucose 6-phosphate (R05134, EC 3.2.1.86). Catalysed by 6-phospho-beta-glucosidase: BWI76_02950, BWI76_11745; 6-phospho-beta-glucosidase: BWI76_07295, BWI76_09020, BWI76_19550, BWI76_20955, BWI76_22295, BWI76_22380, BWI76_23345, BWI76_23855.
* Arbutin => Arbutin 6-phosphate. Protein N(pi)-phospho-L-histidine + Arbutin <=> Protein histidine + Arbutin 6-phosphate (R05132, EC 2.7.1.-). Catalysed by beta-glucoside (arbutin/salicin/cellobiose) PTS system EIICB component: BWI76_22290; sugar PTS system EIIA component: BWI76_20655.
* Arbutin 6-phosphate => beta-D-Glucose 6-phosphate. Arbutin 6-phosphate + H2O <=> Hydroquinone + beta-D-Glucose 6-phosphate (R05133, EC 3.2.1.86). Catalysed by 6-phospho-beta-glucosidase: BWI76_02950, BWI76_11745; 6-phospho-beta-glucosidase: BWI76_07295, BWI76_09020, BWI76_19550, BWI76_20955, BWI76_22295, BWI76_22380, BWI76_23345, BWI76_23855.

This pathway is Glycolysis / Gluconeogenesis - Klebsiella sp. M5al.
KEGG pathway klm00010
Class: Metabolism > Carbohydrate metabolism

Modules complete in this genome:
* Glycolysis, core module involving three-carbon compounds (M00002)
* Gluconeogenesis, oxaloacetate => fructose-6P (M00003)
* Glycolysis (Embden-Meyerhof pathway), glucose => pyruvate (M00001)
* Pyruvate oxidation, pyruvate => acetyl-CoA (M00307)
